Pathway: Caprolactam degradation - Stenotrophomonas maltophilia R551-3
KEGG pathway smt00930
Organism: Stenotrophomonas maltophilia R551-3 (Prokaryotes > Bacteria > other Gammaproteobacteria > Stenotrophomonas)
The steps and any description are KEGG's general ones. This genome's genes are matched to them by orthology.
Class: Metabolism > Xenobiotics biodegradation and metabolism

[Reactions]
5-Carboxy-2-pentenoyl-CoA => (3S)-3-Hydroxyadipyl-CoA. 5-Carboxy-2-pentenoyl-CoA + H2O <=> (3S)-3-Hydroxyadipyl-CoA (R06942, EC 4.2.1.17). Catalysed by 3-hydroxyacyl-CoA dehydrogenase / enoyl-CoA hydratase / 3-hydroxybutyryl-CoA epimerase: Smal_2982.
(3S)-3-Hydroxyadipyl-CoA => 3-Oxoadipyl-CoA. (3S)-3-Hydroxyadipyl-CoA + NAD+ <=> 3-Oxoadipyl-CoA + NADH + H+ (R06941, EC 1.1.1.35). Catalysed by 3-hydroxyacyl-CoA dehydrogenase / enoyl-CoA hydratase / 3-hydroxybutyryl-CoA epimerase: Smal_2982.
